Transport, extracellular in Homo sapiens (part 46 of 94)
Subsystem of Male whole body metabolic reconstruction, Harvetta. (Digital-Metabolic-Twin-Centre/gpuGEM), a genome-scale metabolic model of Homo sapiens. It holds 17797 reactions and 281 genes.

- Sodium [extracellular space] + L-Histidine [cytosol] + L-Proline [extracellular space] → Sodium [cytosol] + L-Histidine [extracellular space] + L-Proline [cytosol]. Y+Lat2 Utilized Transport, encoded by SLC7A6. MetaNetX MNXR105876.
- Sodium [extracellular space] + Citrulline [cytosol] + L-Proline [extracellular space] → Sodium [cytosol] + L-Proline [cytosol] + Citrulline [extracellular space]. Y+Lat2 Utilized Transport, encoded by SLC7A6. MetaNetX MNXR105877.
- 2 Sodium [extracellular space] + Chloride ion [extracellular space] + L-Proline [extracellular space] → 2 Sodium [cytosol] + Chloride ion [cytosol] + L-Proline [cytosol]. Transport of L-Proline by the Apical Imino Amino Acid Transporters, encoded by SLC6A20 and CLTRN. MetaNetX MNXR103192.
- Sodium [extracellular space] + L-Threonine [cytosol] + L-Methionine [extracellular space] → Sodium [cytosol] + L-Threonine [extracellular space] + L-Methionine [cytosol]. Y+Lat2 Utilized Transport, encoded by SLC7A6. MetaNetX MNXR105671.
- Sodium [extracellular space] + L-Threonine [extracellular space] → Sodium [cytosol] + L-Threonine [cytosol]. L-Threonine via Sodium Symport, encoded by SLC6A14 or SLC38A1 or SLC38A2 or (SLC6A19 and CLTRN) or (SLC6A19 and ACE2). MetaNetX MNXR104842.
- Sodium [extracellular space] + L-Threonine [cytosol] + L-Tryptophan [extracellular space] → Sodium [cytosol] + L-Threonine [extracellular space] + L-Tryptophan [cytosol]. Y+Lat2 Utilized Transport, encoded by SLC7A6. MetaNetX MNXR105686.
- Sodium [extracellular space] + L-Threonine [extracellular space] + L-Tryptophan [cytosol] → Sodium [cytosol] + L-Threonine [cytosol] + L-Tryptophan [extracellular space]. Y+Lat2 Utilized Transport, encoded by SLC7A6. MetaNetX MNXR105786.
- Sodium [extracellular space] + L-Threonine [cytosol] + L-Tyrosine [extracellular space] → Sodium [cytosol] + L-Threonine [extracellular space] + L-Tyrosine [cytosol]. Y+Lat2 Utilized Transport, encoded by SLC7A6. MetaNetX MNXR105716.
- Sodium [extracellular space] + L-Threonine [extracellular space] + L-Tyrosine [cytosol] → Sodium [cytosol] + L-Threonine [cytosol] + L-Tyrosine [extracellular space]. Y+Lat2 Utilized Transport, encoded by SLC7A6. MetaNetX MNXR105788.
- Sodium [extracellular space] + L-Threonine [cytosol] + L-Valine [extracellular space] → Sodium [cytosol] + L-Threonine [extracellular space] + L-Valine [cytosol]. Y+Lat2 Utilized Transport, encoded by SLC7A6. MetaNetX MNXR105781.
- Sodium [extracellular space] + L-Threonine [extracellular space] + L-Valine [cytosol] → Sodium [cytosol] + L-Threonine [cytosol] + L-Valine [extracellular space]. Y+Lat2 Utilized Transport, encoded by SLC7A6. MetaNetX MNXR105791.
- L-Threonine [extracellular space] ⇌ L-Threonine [cytosol]. Major Facilitator (Mfs) Tcdb:2.A.1.44.1, encoded by SLC43A1. MetaNetX MNXR104852.
- Sodium [extracellular space] + L-Tryptophan [cytosol] + L-Valine [extracellular space] → Sodium [cytosol] + L-Tryptophan [extracellular space] + L-Valine [cytosol]. Y+Lat2 Utilized Transport, encoded by SLC7A6. MetaNetX MNXR105774.
- Sodium [extracellular space] + L-Tyrosine [cytosol] + L-Tryptophan [extracellular space] → Sodium [cytosol] + L-Tryptophan [cytosol] + L-Tyrosine [extracellular space]. Y+Lat2 Utilized Transport, encoded by SLC7A6. MetaNetX MNXR105680.
- L-Tryptophan [cytosol] + Hydroxykynurenine [extracellular space] ⇌ Hydroxykynurenine [cytosol] + L-Tryptophan [extracellular space]. Transport of 3-Hydroxy-L-Kynurenine, encoded by SLC7A5.
- Sodium [extracellular space] + L-Tryptophan [extracellular space] + L-Valine [cytosol] → Sodium [cytosol] + L-Tryptophan [cytosol] + L-Valine [extracellular space]. Y+Lat2 Utilized Transport, encoded by SLC7A6. MetaNetX MNXR105685.
- L-Tryptophan [extracellular space] ⇌ L-Tryptophan [cytosol]. L-Tryptophan Transport, encoded by SLC6A14 or (SLC6A19 and CLTRN) or (SLC6A19 and ACE2). MetaNetX MNXR104949.
- Sodium [extracellular space] + L-Tyrosine [cytosol] + L-Valine [extracellular space] → Sodium [cytosol] + L-Tyrosine [extracellular space] + L-Valine [cytosol]. Y+Lat2 Utilized Transport, encoded by SLC7A6. MetaNetX MNXR105776.
- L-Tyrosine [extracellular space] ⇌ L-Tyrosine [cytosol]. L-Tyrosine Transport, encoded by SLC16A10. MetaNetX MNXR105002.
- Sodium [extracellular space] + L-Tyrosine [extracellular space] → Sodium [cytosol] + L-Tyrosine [cytosol]. L-Tyrosine Transport in via Sodium Symport, encoded by SLC6A14 or (SLC6A19 and CLTRN) or (SLC6A19 and ACE2). MetaNetX MNXR105004.
- Sodium [extracellular space] + L-Tyrosine [extracellular space] + L-Valine [cytosol] → Sodium [cytosol] + L-Tyrosine [cytosol] + L-Valine [extracellular space]. Y+Lat2 Utilized Transport, encoded by SLC7A6. MetaNetX MNXR105715.
- Sodium [extracellular space] + L-Lysine [cytosol] + L-Valine [extracellular space] → Sodium [cytosol] + L-Lysine [extracellular space] + L-Valine [cytosol]. Y+Lat2 Utilized Transport, encoded by SLC7A6. MetaNetX MNXR105883.
- Sodium [extracellular space] + L-Arginine [cytosol] + L-Valine [extracellular space] → Sodium [cytosol] + L-Arginine [extracellular space] + L-Valine [cytosol]. Y+Lat2 Utilized Transport, encoded by SLC7A6. MetaNetX MNXR105884.
- Sodium [extracellular space] + Ornithine [cytosol] + L-Valine [extracellular space] → Sodium [cytosol] + Ornithine [extracellular space] + L-Valine [cytosol]. Y+Lat2 Utilized Transport, encoded by SLC7A6. MetaNetX MNXR105885.
- Sodium [extracellular space] + L-Histidine [cytosol] + L-Valine [extracellular space] → Sodium [cytosol] + L-Histidine [extracellular space] + L-Valine [cytosol]. Y+Lat2 Utilized Transport, encoded by SLC7A6. MetaNetX MNXR105886.
- Sodium [extracellular space] + Citrulline [cytosol] + L-Valine [extracellular space] → Sodium [cytosol] + L-Valine [cytosol] + Citrulline [extracellular space]. Y+Lat2 Utilized Transport, encoded by SLC7A6. MetaNetX MNXR105887.
- 2 Sodium [extracellular space] + Chloride ion [extracellular space] + L-Valine [extracellular space] → 2 Sodium [cytosol] + Chloride ion [cytosol] + L-Valine [cytosol]. Transport of L-Valine by Atb0 Transporter, encoded by SLC6A14. MetaNetX MNXR105182.
- Sodium [extracellular space] + L-Lysine [cytosol] + L-Tyrosine [extracellular space] → Sodium [cytosol] + L-Lysine [extracellular space] + L-Tyrosine [cytosol]. Y+Lat2 Utilized Transport, encoded by SLC7A6. MetaNetX MNXR105858.
- Sodium [extracellular space] + L-Arginine [cytosol] + L-Tyrosine [extracellular space] → Sodium [cytosol] + L-Arginine [extracellular space] + L-Tyrosine [cytosol]. Y+Lat2 Utilized Transport, encoded by SLC7A6. MetaNetX MNXR105859.
- Sodium [extracellular space] + Ornithine [cytosol] + L-Tyrosine [extracellular space] → Sodium [cytosol] + L-Tyrosine [cytosol] + Ornithine [extracellular space]. Y+Lat2 Utilized Transport, encoded by SLC7A6. MetaNetX MNXR105860.
- Sodium [extracellular space] + L-Histidine [cytosol] + L-Tyrosine [extracellular space] → Sodium [cytosol] + L-Histidine [extracellular space] + L-Tyrosine [cytosol]. Y+Lat2 Utilized Transport, encoded by SLC7A6. MetaNetX MNXR105861.
- Sodium [extracellular space] + Citrulline [cytosol] + L-Tyrosine [extracellular space] → Sodium [cytosol] + L-Tyrosine [cytosol] + Citrulline [extracellular space]. Y+Lat2 Utilized Transport, encoded by SLC7A6. MetaNetX MNXR105862.
- 2 Sodium [extracellular space] + Chloride ion [extracellular space] + L-Tyrosine [extracellular space] → 2 Sodium [cytosol] + Chloride ion [cytosol] + L-Tyrosine [cytosol]. Transport of L-Tyrosine by Atb0 Transporter, encoded by SLC6A14. MetaNetX MNXR104989.
- Sodium [extracellular space] + Ornithine [cytosol] + L-Tryptophan [extracellular space] → Sodium [cytosol] + L-Tryptophan [cytosol] + Ornithine [extracellular space]. Y+Lat2 Utilized Transport, encoded by SLC7A6. MetaNetX MNXR105850.
- Sodium [extracellular space] + Citrulline [cytosol] + L-Tryptophan [extracellular space] → Sodium [cytosol] + L-Tryptophan [cytosol] + Citrulline [extracellular space]. Y+Lat2 Utilized Transport, encoded by SLC7A6. MetaNetX MNXR105852.
- 2 Sodium [extracellular space] + Chloride ion [extracellular space] + L-Tryptophan [extracellular space] → 2 Sodium [cytosol] + Chloride ion [cytosol] + L-Tryptophan [cytosol]. Transport of L-Tryptophan by Atb0 Transporter, encoded by SLC6A14. MetaNetX MNXR104942.
- Sodium [extracellular space] + L-Threonine [extracellular space] + L-Lysine [cytosol] → Sodium [cytosol] + L-Threonine [cytosol] + L-Lysine [extracellular space]. Y+Lat2 Utilized Transport, encoded by SLC7A6. MetaNetX MNXR105888.
- Sodium [extracellular space] + L-Threonine [extracellular space] + L-Arginine [cytosol] → Sodium [cytosol] + L-Threonine [cytosol] + L-Arginine [extracellular space]. Y+Lat2 Utilized Transport, encoded by SLC7A6. MetaNetX MNXR105889.
- Sodium [extracellular space] + Ornithine [cytosol] + L-Threonine [extracellular space] → Sodium [cytosol] + L-Threonine [cytosol] + Ornithine [extracellular space]. Y+Lat2 Utilized Transport, encoded by SLC7A6. MetaNetX MNXR105890.
- Sodium [extracellular space] + L-Threonine [extracellular space] + L-Histidine [cytosol] → Sodium [cytosol] + L-Threonine [cytosol] + L-Histidine [extracellular space]. Y+Lat2 Utilized Transport, encoded by SLC7A6. MetaNetX MNXR105891.
- Sodium [extracellular space] + L-Threonine [extracellular space] + Citrulline [cytosol] → Sodium [cytosol] + L-Threonine [cytosol] + Citrulline [extracellular space]. Y+Lat2 Utilized Transport, encoded by SLC7A6. MetaNetX MNXR105892.
- 2 Sodium [extracellular space] + L-Threonine [extracellular space] + Chloride ion [extracellular space] → 2 Sodium [cytosol] + L-Threonine [cytosol] + Chloride ion [cytosol]. Transport of L-Threonine by Atb0 Transporter, encoded by SLC6A14. MetaNetX MNXR104837.
- Sodium [extracellular space] + L-Histidine [cytosol] + L-Phenylalanine [extracellular space] → Sodium [cytosol] + L-Histidine [extracellular space] + L-Phenylalanine [cytosol]. Y+Lat2 Utilized Transport, encoded by SLC7A6. MetaNetX MNXR105856.
- L-Phenylalanine [cytosol] + L-Kynurenine [extracellular space] ⇌ L-Kynurenine [cytosol] + L-Phenylalanine [extracellular space]. Transport of L-Kynurenine, encoded by SLC7A8.
- L-Kynurenine [extracellular space] ⇌ L-Kynurenine [cytosol]. Transport of L-Kynurenine, encoded by SLC43A1 or SLC43A2.
- L-Leucine [cytosol] + L-Kynurenine [extracellular space] ⇌ L-Kynurenine [cytosol] + L-Leucine [extracellular space]. Transport of L-Kynurenine, encoded by SLC43A1.
- Sodium [extracellular space] + L-Lysine [cytosol] + L-Leucine [extracellular space] → Sodium [cytosol] + L-Lysine [extracellular space] + L-Leucine [cytosol]. Y+Lat2 Utilized Transport, encoded by SLC7A6. MetaNetX MNXR105868.
- H2O + Leucylleucine ⇌ 2 L-Leucine in the cytosol. Hydrolysis of Leucylleucine (EC 3.4.13.-), encoded by LAP3. MetaNetX MNXR101050.
- Sodium [extracellular space] + L-Arginine [cytosol] + L-Leucine [extracellular space] → Sodium [cytosol] + L-Arginine [extracellular space] + L-Leucine [cytosol]. Y+Lat2 Utilized Transport, encoded by SLC7A6. MetaNetX MNXR105869.
- Sodium [extracellular space] + Ornithine [cytosol] + L-Leucine [extracellular space] → Sodium [cytosol] + L-Leucine [cytosol] + Ornithine [extracellular space]. Y+Lat2 Utilized Transport, encoded by SLC7A6. MetaNetX MNXR105870.
- Sodium [extracellular space] + L-Histidine [cytosol] + L-Leucine [extracellular space] → Sodium [cytosol] + L-Histidine [extracellular space] + L-Leucine [cytosol]. Y+Lat2 Utilized Transport, encoded by SLC7A6. MetaNetX MNXR105871.
- Sodium [extracellular space] + Citrulline [cytosol] + L-Leucine [extracellular space] → Sodium [cytosol] + L-Leucine [cytosol] + Citrulline [extracellular space]. Y+Lat2 Utilized Transport, encoded by SLC7A6. MetaNetX MNXR105872.
- 2 Sodium [extracellular space] + Chloride ion [extracellular space] + L-Leucine [extracellular space] → 2 Sodium [cytosol] + Chloride ion [cytosol] + L-Leucine [cytosol]. Transport of L-Leucine by Atb0 Transporter, encoded by SLC6A14. MetaNetX MNXR101041.
- Sodium [extracellular space] + L-Lysine [cytosol] + L-Phenylalanine [extracellular space] → Sodium [cytosol] + L-Lysine [extracellular space] + L-Phenylalanine [cytosol]. Y+Lat2 Utilized Transport, encoded by SLC7A6. MetaNetX MNXR105853.
- Sodium [extracellular space] + L-Arginine [cytosol] + L-Phenylalanine [extracellular space] → Sodium [cytosol] + L-Arginine [extracellular space] + L-Phenylalanine [cytosol]. Y+Lat2 Utilized Transport, encoded by SLC7A6. MetaNetX MNXR105854.
- Sodium [extracellular space] + Ornithine [cytosol] + L-Phenylalanine [extracellular space] → Sodium [cytosol] + Ornithine [extracellular space] + L-Phenylalanine [cytosol]. Y+Lat2 Utilized Transport, encoded by SLC7A6. MetaNetX MNXR105855.
- Sodium [extracellular space] + Citrulline [cytosol] + L-Phenylalanine [extracellular space] → Sodium [cytosol] + L-Phenylalanine [cytosol] + Citrulline [extracellular space]. Y+Lat2 Utilized Transport, encoded by SLC7A6. MetaNetX MNXR105857.
- 2 Sodium [extracellular space] + Chloride ion [extracellular space] + L-Phenylalanine [extracellular space] → 2 Sodium [cytosol] + Chloride ion [cytosol] + L-Phenylalanine [cytosol]. Transport of L-Phenylalanine by Atb0 Transporter, encoded by SLC6A14. MetaNetX MNXR102623.
- Hydrogen Ion [extracellular space] + L-Arginine [cytosol] + L-Phenylalanine [extracellular space] → Hydrogen Ion [cytosol] + L-Arginine [extracellular space] + L-Phenylalanine [cytosol]. Transport of Phenylalanine by Y+Lat1 Or Y+Lat2 with Symport of H, encoded by (SLC3A2 and SLC7A6) or (SLC7A7 and SLC3A2). MetaNetX MNXR102638.
- Sodium [extracellular space] + L-Cysteine [extracellular space] + L-Histidine [cytosol] → Sodium [cytosol] + L-Cysteine [cytosol] + L-Histidine [extracellular space]. Y+Lat2 Utilized Transport, encoded by SLC7A6. MetaNetX MNXR105866.
- Sodium [extracellular space] + L-Asparagine [extracellular space] + L-Histidine [cytosol] → Sodium [cytosol] + L-Asparagine [cytosol] + L-Histidine [extracellular space]. Y+Lat2 Utilized Transport, encoded by SLC7A6. MetaNetX MNXR105881.
- Sodium [extracellular space] + L-Homoserine [extracellular space] + L-Histidine [cytosol] → Sodium [cytosol] + L-Histidine [extracellular space] + L-Homoserine [cytosol]. Y+Lat2 Utilized Transport, encoded by SLC7A6. MetaNetX MNXR105896.
- Sodium [extracellular space] + L-Histidine [cytosol] + L-Isoleucine [extracellular space] → Sodium [cytosol] + L-Histidine [extracellular space] + L-Isoleucine [cytosol]. Y+Lat2 Utilized Transport, encoded by SLC7A6. MetaNetX MNXR105901.
- Sodium [extracellular space] + L-Serine [extracellular space] + Citrulline [cytosol] → Sodium [cytosol] + L-Serine [cytosol] + Citrulline [extracellular space]. Y+Lat2 Utilized Transport, encoded by SLC7A6. MetaNetX MNXR105842.
- 2 Sodium [extracellular space] + L-Serine [extracellular space] + Chloride ion [extracellular space] → 2 Sodium [cytosol] + L-Serine [cytosol] + Chloride ion [cytosol]. Transport of L-Serine by Atb0, encoded by SLC6A14. MetaNetX MNXR104333.
- Sodium [extracellular space] + Ornithine [cytosol] + L-Methionine [extracellular space] → Sodium [cytosol] + L-Methionine [cytosol] + Ornithine [extracellular space]. Y+Lat2 Utilized Transport, encoded by SLC7A6. MetaNetX MNXR105845.
- Sodium [extracellular space] + Citrulline [cytosol] + L-Methionine [extracellular space] → Sodium [cytosol] + L-Methionine [cytosol] + Citrulline [extracellular space]. Y+Lat2 Utilized Transport, encoded by SLC7A6. MetaNetX MNXR105847.
- 2 Sodium [extracellular space] + Chloride ion [extracellular space] + L-Methionine [extracellular space] → 2 Sodium [cytosol] + L-Methionine [cytosol] + Chloride ion [cytosol]. Transport of L-Methionine by Atb0 Transporter, encoded by SLC6A14. MetaNetX MNXR101471.
- Sodium [extracellular space] + Ornithine [cytosol] + L-Cysteine [extracellular space] → Sodium [cytosol] + L-Cysteine [cytosol] + Ornithine [extracellular space]. Y+Lat2 Utilized Transport, encoded by SLC7A6. MetaNetX MNXR105865.
- Sodium [extracellular space] + Ornithine [cytosol] + L-Asparagine [extracellular space] → Sodium [cytosol] + L-Asparagine [cytosol] + Ornithine [extracellular space]. Y+Lat2 Utilized Transport, encoded by SLC7A6. MetaNetX MNXR105880.
- Sodium [extracellular space] + Citrulline [cytosol] + L-Isoleucine [extracellular space] → Sodium [cytosol] + L-Isoleucine [cytosol] + Citrulline [extracellular space]. Y+Lat2 Utilized Transport, encoded by SLC7A6. MetaNetX MNXR105902.
- 2 Sodium [extracellular space] + Chloride ion [extracellular space] + L-Isoleucine [extracellular space] → 2 Sodium [cytosol] + Chloride ion [cytosol] + L-Isoleucine [cytosol]. Transport of L-Isoleucine by Atb0 Transporter, encoded by SLC6A14. MetaNetX MNXR100815.
- Sodium [extracellular space] + L-Cysteine [extracellular space] + L-Lysine [cytosol] → Sodium [cytosol] + L-Cysteine [cytosol] + L-Lysine [extracellular space]. Y+Lat2 Utilized Transport, encoded by SLC7A6. MetaNetX MNXR105863.
- Sodium [extracellular space] + L-Asparagine [extracellular space] + L-Lysine [cytosol] → Sodium [cytosol] + L-Asparagine [cytosol] + L-Lysine [extracellular space]. Y+Lat2 Utilized Transport, encoded by SLC7A6. MetaNetX MNXR105878.
- Sodium [extracellular space] + Citrulline [cytosol] + L-Homoserine [extracellular space] → Sodium [cytosol] + L-Homoserine [cytosol] + Citrulline [extracellular space]. Y+Lat2 Utilized Transport, encoded by SLC7A6. MetaNetX MNXR105897.
- Hydrogen Ion [extracellular space] + L-Prolinylglycine [extracellular space] → Hydrogen Ion [cytosol] + L-Prolinylglycine [cytosol]. Transport of Prolylglycine by the Apical Pept1 Amino Acid Transporters, encoded by SLC15A1. MetaNetX MNXR103189.
- Hydrogen Ion [extracellular space] + Taurine [extracellular space] → Hydrogen Ion [cytosol] + Taurine [cytosol]. Transport of Taurine by Pat1, encoded by SLC36A1. MetaNetX MNXR104731.
- Hydrogen Ion [extracellular space] + Fe2+ [extracellular space] → Hydrogen Ion [cytosol] + Fe2+ [cytosol]. Uptake of Food Iron by Dmt1 Transporter, encoded by SLC11A2. MetaNetX MNXR99501.
- Hydrogen Ion [extracellular space] + "5,10-Methylene-THF" [extracellular space] → Hydrogen Ion [cytosol] + "5,10-Methylene-THF" [cytosol]. Transport by Pcet into Extracellular Space, encoded by SLC46A1.
- H2O [cytosol] + ATP [cytosol] + "5,10-Methylene-THF" [cytosol] → Hydrogen Ion [cytosol] + ADP [cytosol] + Phosphate [cytosol] + "5,10-Methylene-THF" [extracellular space]. Transport by ABCa11 into Extracellular Space, encoded by ABCC11 or ABCC1 or ABCC2 or ABCB4 or ABCC4 or ABCC5 or ABCG2.
- "5,10-Methylene-THF" [extracellular space] → "5,10-Methylene-THF" [cytosol]. Transport by Folr into Extracellular Space, encoded by FOLR1 or FOLR2 or FOLR3.
- Hydrogen Ion [extracellular space] + "1,1-Dimethylbiguanide" [extracellular space] → Hydrogen Ion [cytosol] + "1,1-Dimethylbiguanide" [cytosol]. HMR_9584 (EC 1.97.1.10), encoded by SLC47A1 or SLC47A2.
- "1,1-Dimethylbiguanide" [cytosol] ⇌ "1,1-Dimethylbiguanide" [extracellular space]. HMR_9583 (EC 3.1.6.2), encoded by SLC22A2 or SLC22A1.
- Hydrogen Ion [extracellular space] + 3 Sodium [extracellular space] + Potassium [cytosol] + D-Aspartate [extracellular space] → Hydrogen Ion [cytosol] + 3 Sodium [cytosol] + Potassium [extracellular space] + D-Aspartate [cytosol]. "D-Aspartate Transport via Na, H Symport And K Antiport", encoded by SLC1A6 or SLC1A1 or SLC1A3 or SLC1A2 or SLC1A7. MetaNetX MNXR96082.
- H2O [cytosol] + ATP [cytosol] + Sodium [cytosol] + Potassium [extracellular space] → Hydrogen Ion [cytosol] + ADP [cytosol] + Phosphate [cytosol] + Sodium [extracellular space] + Potassium [cytosol]. Na+/K+ Exchanging ATPase (EC 3.6.3.9), encoded by (ATP1B1 and ATP1A3) or (ATP1A2 and ATP1B4) or (ATP1B3 and ATP1A1) or (ATP1B1 and ATP1A4) or (ATP1B2 and ATP1A3) or (ATP1B2 and ATP1A1) or (ATP1B2 and ATP1A2) or (ATP1B1 and ATP1A1) or (ATP1B4 and ATP1A1) or (ATP1A4 and ATP1B4) or (ATP1B1 and ATP1A2).
- 2 Sodium [extracellular space] + 2 Potassium [cytosol] + Serotonin [extracellular space] ⇌ 2 Sodium [cytosol] + Serotonin [cytosol] + 2 Potassium [extracellular space]. Seratonin Reversible Transport in via Sodium Symport/Potassium Antiport (1:2), encoded by SLC6A4.
- Serotonin [extracellular space] ⇌ Serotonin [cytosol]. Serotonin Uniport, encoded by SLC22A1 or SLC22A2 or SLC22A2. MetaNetX MNXR104538.
- Hydrogen carbonate [cytosol] + Glutathione [cytosol] + Serotonin [extracellular space] ⇌ Hydrogen carbonate [extracellular space] + Serotonin [cytosol] + Glutathione [extracellular space]. Resistance-Nodulation-Cell Division (Rnd) Tcdb:2.A.60.1.14, encoded by SLCO1A2. MetaNetX MNXR106207.
- Hydrogen carbonate [cytosol] + Cholic acid [extracellular space] + Glutathione [cytosol] ⇌ Hydrogen carbonate [extracellular space] + Cholic acid [cytosol] + Glutathione [extracellular space]. Resistance-Nodulation-Cell Division (Rnd) Tcdb:2.A.60.1.14, encoded by SLCO1A2. MetaNetX MNXR106036.
- Hydrogen carbonate [cytosol] + Cholic acid [extracellular space] ⇌ Hydrogen carbonate [extracellular space] + Cholic acid [cytosol]. Cholate Transport via Bicarbonate Antiport, encoded by SLCO1A2 or SLCO1B1. MetaNetX MNXR96694.
- Hydrogen carbonate [cytosol] + Mono(Glucosyluronic Acid)Bilirubin [extracellular space] ⇌ Hydrogen carbonate [extracellular space] + Mono(Glucosyluronic Acid)Bilirubin [cytosol]. Bilirubin Monoglucuronide Transport via Bicarbonate Antiport, encoded by SLCO1B1 or SLCO1B3. MetaNetX MNXR96255.
- H2O [cytosol] + ATP [cytosol] + Mono(Glucosyluronic Acid)Bilirubin [cytosol] → Hydrogen Ion [cytosol] + ADP [cytosol] + Phosphate [cytosol] + Mono(Glucosyluronic Acid)Bilirubin [extracellular space]. Bilirubin Monoglucuronide Transport Mdr, encoded by ABCC1. MetaNetX MNXR96256.
- Hydrogen carbonate [cytosol] + Bilirubin [extracellular space] ⇌ Hydrogen carbonate [extracellular space] + Bilirubin [cytosol]. Bilirubin Transport via Bicarbonate Antiport, encoded by SLCO1B1. MetaNetX MNXR96261.
- Hydrogen carbonate [cytosol] + Bilirubin [extracellular space] + Glutathione [cytosol] ⇌ Hydrogen carbonate [extracellular space] + Bilirubin [cytosol] + Glutathione [extracellular space]. Resistance-Nodulation-Cell Division (Rnd) Tcdb:2.A.60.1.14, encoded by SLCO1A2. MetaNetX MNXR106090.
- Hydrogen carbonate [cytosol] + Glutathione [cytosol] + Glycocholic acid [extracellular space] ⇌ Hydrogen carbonate [extracellular space] + Glutathione [extracellular space] + Glycocholic acid [cytosol]. Resistance-Nodulation-Cell Division (Rnd) Tcdb:2.A.60.1.14, encoded by SLCO1A2. MetaNetX MNXR106037.
- Hydrogen carbonate [cytosol] + Glycocholic acid [extracellular space] ⇌ Hydrogen carbonate [extracellular space] + Glycocholic acid [cytosol]. Glycocholate Transport via Bicarbonate Antiport, encoded by SLCO1A2 or SLCO1B3 or SLCO1B1. MetaNetX MNXR100070.
- Hydrogen carbonate [cytosol] + Dehydroepiandrosterone sulfate [extracellular space] ⇌ Hydrogen carbonate [extracellular space] + Dehydroepiandrosterone sulfate [cytosol]. Dehydroepiandrosterone Sulfate Transport via Bicarbonate Antiport, encoded by SLCO2B1 or SLCO1A2 or SLCO1B3 or SLCO1B1. MetaNetX MNXR97396.
- H2O [cytosol] + ATP [cytosol] + Dehydroepiandrosterone sulfate [cytosol] → Hydrogen Ion [cytosol] + ADP [cytosol] + Phosphate [cytosol] + Dehydroepiandrosterone sulfate [extracellular space]. Dhea Transport by ABCa11, encoded by ABCC11.
- Hydrogen carbonate [cytosol] + 17-beta-Estradiol-3-glucuronide [extracellular space] ⇌ Hydrogen carbonate [extracellular space] + 17-beta-Estradiol-3-glucuronide [cytosol]. Estradiol Glucuronide Transport via Bicarbonate Antiport, encoded by SLCO1B3 or SLCO4A1 or SLCO1B1 or SLCO1A2 or SLCO1C1. MetaNetX MNXR97952.
- H2O [cytosol] + ATP [cytosol] + 17-beta-Estradiol-3-glucuronide [cytosol] → Hydrogen Ion [cytosol] + ADP [cytosol] + Phosphate [cytosol] + 17-beta-Estradiol-3-glucuronide [extracellular space]. 17-Beta-D-Glucuronide Transport (ATP-Dependent), encoded by ABCC4. MetaNetX MNXR97953.
- Hydrogen carbonate [cytosol] + Estrone sulfate [extracellular space] ⇌ Hydrogen carbonate [extracellular space] + Estrone sulfate [cytosol]. Transport of Estrone 3-Sulfate via Bicarbonate Antiport, encoded by SLCO2B1 or SLCO1B1 or SLCO1C1 or SLCO1A2 or SLCO3A1 or SLCO4A1 or SLCO1B3. MetaNetX MNXR97961.
- H2O [cytosol] + ATP [cytosol] + Estrone sulfate [cytosol] → Hydrogen Ion [cytosol] + ADP [cytosol] + Phosphate [cytosol] + Estrone sulfate [extracellular space]. Estrone-Sulphate Transport by ABCa11, encoded by ABCC11.
- 2 Sodium [extracellular space] + Estrone sulfate [extracellular space] → 2 Sodium [cytosol] + Estrone sulfate [cytosol]. Transport of Estrone-3-Sulfate via Sodium Symport, encoded by SLC10A1. MetaNetX MNXR97962.
- Hydrogen carbonate [cytosol] + Prostaglandin E2 [extracellular space] ⇌ Hydrogen carbonate [extracellular space] + Prostaglandin E2 [cytosol]. Prostaglandin Transport via Bicarbonate Antiport, encoded by SLCO4A1 or SLCO2A1 or SLCO3A1 or SLCO1A2. MetaNetX MNXR103201.
- Hydrogen carbonate [cytosol] + Prostaglandin I2 [extracellular space] ⇌ Hydrogen carbonate [extracellular space] + Prostaglandin I2 [cytosol]. Prostaglandin I2 Transport, no gene assigned. MetaNetX MNXR103206.
- Hydrogen carbonate [cytosol] + Taurocholic acid [extracellular space] ⇌ Hydrogen carbonate [extracellular space] + Taurocholic acid [cytosol]. Taurocholate Transport via Bicarbonate Antiport, encoded by SLCO4A1 or SLCO1A2 or SLCO1B3 or SLCO1B1. MetaNetX MNXR104742.
- Hydrogen carbonate [cytosol] + Thyroxine [extracellular space] ⇌ Hydrogen carbonate [extracellular space] + Thyroxine [cytosol]. T4 Transport via Bicarbonate Antiport, encoded by SLCO1C1 or SLCO1A2 or SLCO4A1 or SLCO1B1. MetaNetX MNXR104855.
- Hydrogen carbonate [cytosol] + Liothyronine [extracellular space] ⇌ Hydrogen carbonate [extracellular space] + Liothyronine [cytosol]. T3 Transport via Bicarbonate Antiport, encoded by SLCO1B3 or SLCO4A1 or SLCO1B1 or SLCO1A2 or SLCO1C1. MetaNetX MNXR104938.
- Hydrogen carbonate [extracellular space] + 2 Sodium [extracellular space] → Hydrogen carbonate [cytosol] + 2 Sodium [cytosol]. Anion Exchanger (Ae) Tcdb:2.A.31.2.8 (EC 2.3.1.86), encoded by SLC4A5.
- 2 Hydrogen carbonate [cytosol] + Sulfate [extracellular space] → 2 Hydrogen carbonate [extracellular space] + Sulfate [cytosol]. Sulfate Transport via Bicarbonate Antiport, encoded by SLC26A7 or SLC26A9 or SLC26A2 or SLC26A7 or SLC26A8 or SLC26A11 or SLC26A1 or SLC26A8 or SLC26A1 or SLC26A1 or SLC26A9 or SLC26A3. MetaNetX MNXR104463.
- Hydrogen carbonate [cytosol] + Glutathione [cytosol] + Taurocholic acid [extracellular space] ⇌ Hydrogen carbonate [extracellular space] + Glutathione [extracellular space] + Taurocholic acid [cytosol]. Resistance-Nodulation-Cell Division (Rnd) Tcdb:2.A.60.1.14, encoded by SLCO1A2. MetaNetX MNXR106038.
- Hydrogen carbonate [cytosol] + Glutathione [cytosol] + Taurochenodesoxycholic acid [extracellular space] ⇌ Hydrogen carbonate [extracellular space] + Glutathione [extracellular space] + Taurochenodesoxycholic acid [cytosol]. Resistance-Nodulation-Cell Division (Rnd) Tcdb:2.A.60.1.14, encoded by SLCO1A2. MetaNetX MNXR106039.
- Hydrogen carbonate [cytosol] + Glutathione [cytosol] + Lithocholic acid [extracellular space] ⇌ Hydrogen carbonate [extracellular space] + Glutathione [extracellular space] + Lithocholic acid [cytosol]. Resistance-Nodulation-Cell Division (Rnd) Tcdb:2.A.60.1.14, encoded by SLCO1A2. MetaNetX MNXR106040.
- Sodium [cytosol] + Lithocholic acid [cytosol] ⇌ Sodium [extracellular space] + Lithocholic acid [extracellular space]. "Transport of Lithocholate, Sodium Symport", encoded by SLC10A1.
- Hydrogen carbonate [cytosol] + Glutathionyl-Leuc4 [cytosol] + Lithocholic acid [extracellular space] → Hydrogen carbonate [extracellular space] + Glutathionyl-Leuc4 [extracellular space] + Lithocholic acid [cytosol]. Resistance-Nodulation-Cell Division (Rnd) Tcdb:2.A.60.1.14, encoded by SLCO1A2. MetaNetX MNXR106063.
- Hydrogen carbonate [extracellular space] + Histamine [cytosol] + Glutathionyl-Leuc4 [extracellular space] → Hydrogen carbonate [cytosol] + Histamine [extracellular space] + Glutathionyl-Leuc4 [cytosol]. Resistance-Nodulation-Cell Division (Rnd) Tcdb:2.A.60.1.14, encoded by SLCO1A2. MetaNetX MNXR106297.
- Hydrogen carbonate [cytosol] + Cholic acid [extracellular space] + Glutathionyl-Leuc4 [cytosol] → Hydrogen carbonate [extracellular space] + Cholic acid [cytosol] + Glutathionyl-Leuc4 [extracellular space]. Resistance-Nodulation-Cell Division (Rnd) Tcdb:2.A.60.1.14, encoded by SLCO1A2. MetaNetX MNXR106048.
- Hydrogen carbonate [extracellular space] + Norepinephrine [cytosol] + Glutathionyl-Leuc4 [extracellular space] → Hydrogen carbonate [cytosol] + Norepinephrine [extracellular space] + Glutathionyl-Leuc4 [cytosol]. Resistance-Nodulation-Cell Division (Rnd) Tcdb:2.A.60.1.14, encoded by SLCO1A2. MetaNetX MNXR106300.
- Hydrogen carbonate [cytosol] + Glycocholic acid [extracellular space] + Glutathionyl-Leuc4 [cytosol] → Hydrogen carbonate [extracellular space] + Glycocholic acid [cytosol] + Glutathionyl-Leuc4 [extracellular space]. Resistance-Nodulation-Cell Division (Rnd) Tcdb:2.A.60.1.14, encoded by SLCO1A2. MetaNetX MNXR106051.
- Hydrogen carbonate [extracellular space] + Serotonin [cytosol] + Glutathionyl-Leuc4 [extracellular space] → Hydrogen carbonate [cytosol] + Serotonin [extracellular space] + Glutathionyl-Leuc4 [cytosol]. Resistance-Nodulation-Cell Division (Rnd) Tcdb:2.A.60.1.14, encoded by SLCO1A2. MetaNetX MNXR106303.
- Hydrogen carbonate [cytosol] + Chenodeoxycholic acid [extracellular space] + Glutathionyl-Leuc4 [cytosol] → Hydrogen carbonate [extracellular space] + Chenodeoxycholic acid [cytosol] + Glutathionyl-Leuc4 [extracellular space]. Resistance-Nodulation-Cell Division (Rnd) Tcdb:2.A.60.1.14, encoded by SLCO1A2. MetaNetX MNXR106054.
- Hydrogen carbonate [extracellular space] + Acetylcholine [cytosol] + Glutathionyl-Leuc4 [extracellular space] → Hydrogen carbonate [cytosol] + Acetylcholine [extracellular space] + Glutathionyl-Leuc4 [cytosol]. Resistance-Nodulation-Cell Division (Rnd) Tcdb:2.A.60.1.14, encoded by SLCO1A2. MetaNetX MNXR106306.
- Hydrogen carbonate [cytosol] + Taurocholic acid [extracellular space] + Glutathionyl-Leuc4 [cytosol] → Hydrogen carbonate [extracellular space] + Taurocholic acid [cytosol] + Glutathionyl-Leuc4 [extracellular space]. Resistance-Nodulation-Cell Division (Rnd) Tcdb:2.A.60.1.14, encoded by SLCO1A2. MetaNetX MNXR106057.
- Hydrogen carbonate [extracellular space] + Dopamine [cytosol] + Glutathionyl-Leuc4 [extracellular space] → Hydrogen carbonate [cytosol] + Dopamine [extracellular space] + Glutathionyl-Leuc4 [cytosol]. Resistance-Nodulation-Cell Division (Rnd) Tcdb:2.A.60.1.14, encoded by SLCO1A2. MetaNetX MNXR106309.
- Hydrogen carbonate [cytosol] + Taurochenodesoxycholic acid [extracellular space] + Glutathionyl-Leuc4 [cytosol] → Hydrogen carbonate [extracellular space] + Taurochenodesoxycholic acid [cytosol] + Glutathionyl-Leuc4 [extracellular space]. Resistance-Nodulation-Cell Division (Rnd) Tcdb:2.A.60.1.14, encoded by SLCO1A2. MetaNetX MNXR106060.
- Hydrogen carbonate [cytosol] + Glutathione [cytosol] + Lithocholyltaurine [extracellular space] ⇌ Hydrogen carbonate [extracellular space] + Glutathione [extracellular space] + Lithocholyltaurine [cytosol]. Resistance-Nodulation-Cell Division (Rnd) Tcdb:2.A.60.1.14, encoded by SLCO1A2. MetaNetX MNXR106041.
- Hydrogen carbonate [cytosol] + Glutathione [cytosol] + Lithocholic acid glycine conjugate [extracellular space] ⇌ Hydrogen carbonate [extracellular space] + Glutathione [extracellular space] + Lithocholic acid glycine conjugate [cytosol]. Resistance-Nodulation-Cell Division (Rnd) Tcdb:2.A.60.1.14, encoded by SLCO1A2. MetaNetX MNXR106042.
- Hydrogen carbonate [cytosol] + Glutathione [cytosol] + Sulfolithocholylglycine [extracellular space] ⇌ Hydrogen carbonate [extracellular space] + Glutathione [extracellular space] + Sulfolithocholylglycine [cytosol]. Resistance-Nodulation-Cell Division (Rnd) Tcdb:2.A.60.1.14, encoded by SLCO1A2. MetaNetX MNXR106046.
- Hydrogen carbonate [cytosol] + Glutathione [cytosol] + Taurolithocholic acid 3-sulfate [extracellular space] ⇌ Hydrogen carbonate [extracellular space] + Glutathione [extracellular space] + Taurolithocholic acid 3-sulfate [cytosol]. Resistance-Nodulation-Cell Division (Rnd) Tcdb:2.A.60.1.14, encoded by SLCO1A2. MetaNetX MNXR106047.
- Hydrogen carbonate [cytosol] + Glutathione [cytosol] + Thyroxine [extracellular space] ⇌ Hydrogen carbonate [extracellular space] + Glutathione [extracellular space] + Thyroxine [cytosol]. Resistance-Nodulation-Cell Division (Rnd) Tcdb:2.A.60.1.14, encoded by SLCO1A2. MetaNetX MNXR106091.
- Hydrogen carbonate [cytosol] + Glutathione [cytosol] + Liothyronine [extracellular space] ⇌ Hydrogen carbonate [extracellular space] + Glutathione [extracellular space] + Liothyronine [cytosol]. Resistance-Nodulation-Cell Division (Rnd) Tcdb:2.A.60.1.14, encoded by SLCO1A2. MetaNetX MNXR106092.
- Hydrogen carbonate [cytosol] + Glutathione [cytosol] + Reverse-triiodthyronine [extracellular space] ⇌ Hydrogen carbonate [extracellular space] + Glutathione [extracellular space] + Reverse-triiodthyronine [cytosol]. Resistance-Nodulation-Cell Division (Rnd) Tcdb:2.A.60.1.14, encoded by SLCO1A2. MetaNetX MNXR106093.
- Hydrogen carbonate [cytosol] + Glutathione [cytosol] + Prostaglandin E2 [extracellular space] ⇌ Hydrogen carbonate [extracellular space] + Prostaglandin E2 [cytosol] + Glutathione [extracellular space]. Resistance-Nodulation-Cell Division (Rnd) Tcdb:2.A.60.1.14, encoded by SLCO1A2. MetaNetX MNXR106094.
- Hydrogen carbonate [cytosol] + Glutathione [cytosol] + Leukotriene E4 [extracellular space] ⇌ Hydrogen carbonate [extracellular space] + Glutathione [extracellular space] + Leukotriene E4 [cytosol]. Resistance-Nodulation-Cell Division (Rnd) Tcdb:2.A.60.1.5, encoded by SLCO1B1. MetaNetX MNXR106098.
- Hydrogen carbonate [cytosol] + Glutathione [cytosol] + Histamine [extracellular space] ⇌ Hydrogen carbonate [extracellular space] + Glutathione [extracellular space] + Histamine [cytosol]. Resistance-Nodulation-Cell Division (Rnd) Tcdb:2.A.60.1.14, encoded by SLCO1A2. MetaNetX MNXR106205.
- Hydrogen carbonate [cytosol] + Glutathione [cytosol] + Norepinephrine [extracellular space] ⇌ Hydrogen carbonate [extracellular space] + Norepinephrine [cytosol] + Glutathione [extracellular space]. Resistance-Nodulation-Cell Division (Rnd) Tcdb:2.A.60.1.14, encoded by SLCO1A2. MetaNetX MNXR106206.
- Hydrogen carbonate [cytosol] + Acetylcholine [extracellular space] + Glutathione [cytosol] ⇌ Hydrogen carbonate [extracellular space] + Acetylcholine [cytosol] + Glutathione [extracellular space]. Resistance-Nodulation-Cell Division (Rnd) Tcdb:2.A.60.1.14, encoded by SLCO1A2. MetaNetX MNXR106208.
- H2O [cytosol] + ATP [cytosol] + Acetylcholine [cytosol] → Hydrogen Ion [cytosol] + ADP [cytosol] + Phosphate [cytosol] + Acetylcholine [extracellular space]. Acetylcholine Secretion via Secretory Vesicle (ATP Driven), encoded by SLC18A3.
- Hydrogen carbonate [extracellular space] + Acetylcholine [cytosol] + "1-(S-Glutathionyl)-2,4-Dinitrobenzene" [extracellular space] → Hydrogen carbonate [cytosol] + Acetylcholine [extracellular space] + "1-(S-Glutathionyl)-2,4-Dinitrobenzene" [cytosol]. Resistance-Nodulation-Cell Division (Rnd) Tcdb:2.A.60.1.14, encoded by SLCO1A2. MetaNetX MNXR106307.
- Hydrogen carbonate [cytosol] + Cholic acid [extracellular space] + "1-(S-Glutathionyl)-2,4-Dinitrobenzene" [cytosol] → Hydrogen carbonate [extracellular space] + Cholic acid [cytosol] + "1-(S-Glutathionyl)-2,4-Dinitrobenzene" [extracellular space]. Resistance-Nodulation-Cell Division (Rnd) Tcdb:2.A.60.1.14, encoded by SLCO1A2. MetaNetX MNXR106049.
- Hydrogen carbonate [extracellular space] + Histamine [cytosol] + "1-(S-Glutathionyl)-2,4-Dinitrobenzene" [extracellular space] → Hydrogen carbonate [cytosol] + Histamine [extracellular space] + "1-(S-Glutathionyl)-2,4-Dinitrobenzene" [cytosol]. Resistance-Nodulation-Cell Division (Rnd) Tcdb:2.A.60.1.14, encoded by SLCO1A2. MetaNetX MNXR106298.
- Hydrogen carbonate [cytosol] + Glycocholic acid [extracellular space] + "1-(S-Glutathionyl)-2,4-Dinitrobenzene" [cytosol] → Hydrogen carbonate [extracellular space] + Glycocholic acid [cytosol] + "1-(S-Glutathionyl)-2,4-Dinitrobenzene" [extracellular space]. Resistance-Nodulation-Cell Division (Rnd) Tcdb:2.A.60.1.14, encoded by SLCO1A2. MetaNetX MNXR106052.
- Hydrogen carbonate [extracellular space] + Norepinephrine [cytosol] + "1-(S-Glutathionyl)-2,4-Dinitrobenzene" [extracellular space] → Hydrogen carbonate [cytosol] + Norepinephrine [extracellular space] + "1-(S-Glutathionyl)-2,4-Dinitrobenzene" [cytosol]. Resistance-Nodulation-Cell Division (Rnd) Tcdb:2.A.60.1.14, encoded by SLCO1A2. MetaNetX MNXR106301.
- Hydrogen carbonate [cytosol] + Chenodeoxycholic acid [extracellular space] + "1-(S-Glutathionyl)-2,4-Dinitrobenzene" [cytosol] → Hydrogen carbonate [extracellular space] + Chenodeoxycholic acid [cytosol] + "1-(S-Glutathionyl)-2,4-Dinitrobenzene" [extracellular space]. Resistance-Nodulation-Cell Division (Rnd) Tcdb:2.A.60.1.14, encoded by SLCO1A2. MetaNetX MNXR106055.
- Hydrogen carbonate [extracellular space] + Serotonin [cytosol] + "1-(S-Glutathionyl)-2,4-Dinitrobenzene" [extracellular space] → Hydrogen carbonate [cytosol] + Serotonin [extracellular space] + "1-(S-Glutathionyl)-2,4-Dinitrobenzene" [cytosol]. Resistance-Nodulation-Cell Division (Rnd) Tcdb:2.A.60.1.14, encoded by SLCO1A2. MetaNetX MNXR106304.
- Hydrogen carbonate [cytosol] + Taurocholic acid [extracellular space] + "1-(S-Glutathionyl)-2,4-Dinitrobenzene" [cytosol] → Hydrogen carbonate [extracellular space] + Taurocholic acid [cytosol] + "1-(S-Glutathionyl)-2,4-Dinitrobenzene" [extracellular space]. Resistance-Nodulation-Cell Division (Rnd) Tcdb:2.A.60.1.14, encoded by SLCO1A2. MetaNetX MNXR106058.